Butanoate metabolism in Enterobacter cloacae subsp. cloacae ATCC 13047
Subsystem of KBase model GCF_000025565.1, a genome-scale metabolic model of Enterobacter cloacae subsp. cloacae ATCC 13047. It holds 3 reactions and 2 genes.
The model file names no subsystems; reactions are grouped by the subsystem or pathway that their identifiers have in BiGG, VMH, KEGG or MetaCyc, so a group may be only a fragment of its pathway.

1. (R,R)-Butane-2,3-diol:NAD+ oxidoreductase (rxn02112_c0), EC 1.1.1.4
   NAD + BDOH <=> NADH + H+ + ACTN  (cytosol)
   Genes: ECL_03125

2. Acetoin:NAD+ oxidoreductase (rxn01685_c0), EC 1.1.1.-, 1.1.1.304, 1.1.1.5
   NAD + ACTN <=> NADH + H+ + DTYL  (cytosol)
   Genes: ECL_03125

3. Acetoacetate:CoA ligase (AMP-forming) (rxn00988_c0), EC 6.2.1.16
   ATP + CoA + Acetoacetate => PPi + AMP + H+ + Acetoacetyl-CoA  (cytosol)
   Genes: ECL_01498